One subsystem of MGYG000316505.gff (ParkinsonLab/ChickenGIT_modeling), a genome-scale metabolic model of an organism or community that the file does not name: 6 reactions and 3 genes.

1. 1,2-Ethanediol:NAD+ oxidoreductase, EC 1.1.1.77
   NAD + 1,2-Ethanediol ⇌ H+ + NADH + Glycolaldehyde  (cytosol)
   Genes: MGYG000316505_15_46692_45544 or MGYG000316505_21_19317_21902
   KEGG R01781; MetaNetX MNXR107167

2. glycolaldehyde:NAD+ oxidoreductase, EC 1.2.1.21
   H2O + NAD + Glycolaldehyde ⇌ 2 H+ + NADH + Glycolate  (cytosol)
   Genes: MGYG000316505_7_53260_51785
   KEGG R01333; MetaNetX MNXR100060

3. Propane-1,2-diol:NAD+ oxidoreductase, EC 1.1.1.77
   NAD + 1,2-Propanediol ⇌ H+ + NADH + L-Lactaldehyde  (cytosol)
   Genes: MGYG000316505_15_46692_45544 or MGYG000316505_21_19317_21902
   KEGG R02257; MetaNetX MNXR107413

4. (S)-lactaldehyde:NAD+ oxidoreductase, EC 1.2.1.21
   H2O + NAD + L-Lactaldehyde → 2 H+ + NADH + L-Lactate  (cytosol)
   Genes: MGYG000316505_7_53260_51785
   KEGG R01446; MetaNetX MNXR101018

5. (S)-Propane-1,2-diol:NAD+ oxidoreductase, EC 1.1.1.77
   NAD + (2S)-propane-1,2-diol ⇌ H+ + NADH + L-Lactaldehyde  (cytosol)
   Genes: MGYG000316505_15_46692_45544 or MGYG000316505_21_19317_21902

6. (R)-Propane-1,2-diol:NAD+ oxidoreductase, EC 1.1.1.77
   NAD + (R)-1,2-Propanediol ⇌ H+ + NADH + D-Lactaldehyde  (cytosol)
   Genes: MGYG000316505_15_46692_45544 or MGYG000316505_21_19317_21902
   KEGG R03080; MetaNetX MNXR95713

Subsystem: ethylene glycol degradation